Peptide metabolism in Escherichia coli KTE60
Subsystem of AGORA2 Escherichia coli KTE60, a genome-scale metabolic model of Escherichia coli KTE60, version 2.01. It holds 18 reactions and 9 genes.

1. Hydrolysis of L-alanyl-L-aspartate (ALAASP1c), EC 3.4.11.23
   L-alanyl-L-aspartate + H2O <=> L-alanine + L-aspartate  (cytosol)
   Genes: A1SS_RS20250 or A1SS_RS21655 or A1SS_RS18210 or A1SS_RS06165 or A1SS_RS09100 or A1SS_RS06665 or (A1SS_RS17630 or WP_000133524.1) or (A1SS_RS06665 or A1SS_RS21460)

2. Hydrolysis of L-alanyl-L-glutamine (ALAGLN1c), EC 3.4.11.23
   L-alanyl-L-glutamine + H2O <=> L-alanine + L-glutamine  (cytosol)
   Genes: A1SS_RS20250 or A1SS_RS21655 or A1SS_RS18210 or A1SS_RS06165 or A1SS_RS09100 or A1SS_RS06665 or (WP_000133524.1 or A1SS_RS17630) or (A1SS_RS21460 or A1SS_RS06665)

3. Hydrolysis of L-alanyl-L-glutamate (ALAGLU1c), EC 3.4.11.23
   L-alanyl-L-glutamate + H2O <=> L-alanine + L-glutamate  (cytosol)
   Genes: A1SS_RS20250 or A1SS_RS21655 or A1SS_RS18210 or A1SS_RS06165 or A1SS_RS09100 or A1SS_RS06665 or (WP_000133524.1 or A1SS_RS17630) or (A1SS_RS06665 or A1SS_RS21460)

4. Hydrolysis of L-alanylglycine (ALAGLY1c), EC 3.4.11.23
   L-alanylglycine + H2O <=> L-alanine + Glycine  (cytosol)
   Genes: A1SS_RS20250 or A1SS_RS21655 or A1SS_RS18210 or A1SS_RS06165 or A1SS_RS09100 or A1SS_RS06665 or (A1SS_RS17630 or WP_000133524.1) or (A1SS_RS06665 or A1SS_RS21460)

5. Hydrolysis of L-alanyl-L-histidine (ALAHIS1c), EC 3.4.11.23
   L-alanyl-L-histidine + H2O <=> L-alanine + L-histidine  (cytosol)
   Genes: A1SS_RS20250 or A1SS_RS21655 or A1SS_RS18210 or A1SS_RS06165 or A1SS_RS09100 or A1SS_RS06665 or (WP_000133524.1 or A1SS_RS17630) or (A1SS_RS06665 or A1SS_RS21460)

6. Hydrolysis of L-alanyl-L-leucine (ALALEU1c), EC 3.4.11.23
   L-alanyl-L-leucine + H2O <=> L-alanine + L-leucine  (cytosol)
   Genes: A1SS_RS20250 or A1SS_RS21655 or A1SS_RS18210 or A1SS_RS06165 or A1SS_RS09100 or A1SS_RS06665 or (WP_000133524.1 or A1SS_RS17630) or (A1SS_RS21460 or A1SS_RS06665)

7. Hydrolysis of L-alanyl-L-threonine (ALATHR1c), EC 3.4.11.23
   L-alanyl-L-threonine + H2O <=> L-alanine + L-threonine  (cytosol)
   Genes: A1SS_RS20250 or A1SS_RS21655 or A1SS_RS18210 or A1SS_RS06165 or A1SS_RS09100 or A1SS_RS06665 or (WP_000133524.1 or A1SS_RS17630) or (A1SS_RS06665 or A1SS_RS21460)

8. Hydrolysis of L-methionyl-L-alanine (METALA1c), EC 3.4.11.23
   H2O + L-methionyl-L-alanine <=> L-alanine + L-methionine  (cytosol)
   Genes: A1SS_RS20250 or A1SS_RS21655 or A1SS_RS18210 or A1SS_RS06165 or A1SS_RS09100 or A1SS_RS06665 or (WP_000133524.1 or A1SS_RS17630) or (A1SS_RS21460 or A1SS_RS06665)

9. Hydrolysis of Glycyl-L-methionine (GLYMET1c), EC 3.4.11.23
   Glycyl-L-methionine + H2O <=> Glycine + L-methionine  (cytosol)
   Genes: A1SS_RS20250 or A1SS_RS21655 or A1SS_RS18210 or A1SS_RS06165 or A1SS_RS09100 or A1SS_RS06665 or (A1SS_RS17630 or WP_000133524.1) or (A1SS_RS06665 or A1SS_RS21460)

10. Hydrolysis of Glycyl-L-asparagine (GLYASN1c), EC 3.4.11.23
   Glycyl-L-asparagine + H2O <=> L-asparagine + Glycine  (cytosol)
   Genes: A1SS_RS20250 or A1SS_RS21655 or A1SS_RS18210 or A1SS_RS06165 or A1SS_RS09100 or A1SS_RS06665 or (WP_000133524.1 or A1SS_RS17630) or (A1SS_RS06665 or A1SS_RS21460)

11. Hydrolysis of Glycyl-L-aspartate (GLYASP1c), EC 3.4.11.23
   Glycyl-L-aspartate + H2O <=> L-aspartate + Glycine  (cytosol)
   Genes: A1SS_RS20250 or A1SS_RS21655 or A1SS_RS18210 or A1SS_RS06165 or A1SS_RS09100 or A1SS_RS06665 or (WP_000133524.1 or A1SS_RS17630) or (A1SS_RS21460 or A1SS_RS06665)

12. Hydrolysis of Glycyl-L-glutamine (GLYGLN1c), EC 3.4.11.23
   Glycyl-L-glutamine + H2O <=> L-glutamine + Glycine  (cytosol)
   Genes: A1SS_RS20250 or A1SS_RS21655 or A1SS_RS18210 or A1SS_RS06165 or A1SS_RS09100 or A1SS_RS06665 or (A1SS_RS17630 or WP_000133524.1) or (A1SS_RS21460 or A1SS_RS06665)

13. Hydrolysis of Glycyl-L-glutamate (GLYGLU1c), EC 3.4.11.23
   Glycyl-L-glutamate + H2O <=> L-glutamate + Glycine  (cytosol)
   Genes: A1SS_RS20250 or A1SS_RS21655 or A1SS_RS18210 or A1SS_RS06165 or A1SS_RS09100 or A1SS_RS06665 or (A1SS_RS17630 or WP_000133524.1) or (A1SS_RS21460 or A1SS_RS06665)

14. Hydrolysis of Glycylleucine (GLYLEUHYDROc), EC 3.4.11.2
   Glycylleucine + H2O <=> Glycine + L-leucine  (cytosol)
   Genes: A1SS_RS20250 or A1SS_RS21655 or A1SS_RS18210 or A1SS_RS06165 or A1SS_RS09100 or A1SS_RS06665 or (WP_000133524.1 or A1SS_RS17630) or (A1SS_RS21460 or A1SS_RS06665)

15. Hydrolysis of Glycylphenylalanine (GLYPHEHYc), EC 3.4.11.2
   Glycylphenylalanine + H2O <=> Glycine + L-phenylalanine  (cytosol)
   Genes: A1SS_RS20250 or A1SS_RS21655 or A1SS_RS18210 or A1SS_RS06165 or A1SS_RS09100 or A1SS_RS06665 or (A1SS_RS17630 or WP_000133524.1) or (A1SS_RS21460 or A1SS_RS06665)

16. Hydrolysis of Prolylglycine (GLYPROPRO1c), EC 3.4.13.18
   Glycylproline + H2O <=> Glycine + L-proline  (cytosol)
   Genes: A1SS_RS20250 or A1SS_RS21655 or A1SS_RS18210 or A1SS_RS06165 or A1SS_RS09100 or A1SS_RS06665 or (A1SS_RS17630 or WP_000133524.1) or (A1SS_RS21460 or A1SS_RS06665)

17. Hydrolysis of Glycyl-L-tyrosine (GLYTYR1c), EC 3.4.11.23
   Glycyl-L-tyrosine + H2O <=> Glycine + L-tyrosine  (cytosol)
   Genes: A1SS_RS20250 or A1SS_RS21655 or A1SS_RS18210 or A1SS_RS06165 or A1SS_RS09100 or A1SS_RS06665 or (A1SS_RS17630 or WP_000133524.1) or (A1SS_RS21460 or A1SS_RS06665)

18. Gly-Cys aminopeptidase (AMPTASEGC)
   Gly-Cys + H2O => L-cysteine + Glycine  (cytosol)
   Genes: A1SS_RS20250 or A1SS_RS21655 or A1SS_RS18210 or A1SS_RS06165 or A1SS_RS09100 or A1SS_RS06665 or (WP_000133524.1 or A1SS_RS17630) or (A1SS_RS21460 or A1SS_RS06665)